Thiamine metabolism in Paraprevotella xylaniphila YIT 11841
Subsystem of AGORA 1.03 Paraprevotella xylaniphila YIT 11841, a genome-scale metabolic model of Paraprevotella xylaniphila YIT 11841. It holds 7 reactions and 7 genes.

1. 4-amino-2-methyl-5-phosphomethylpyrimidine synthetase
   5-amino-1-(5-phospho-D-ribosyl)imidazole + Water + Nicotinamide adenine dinucleotide -> 4-Amino-2-methyl-5-phosphomethylpyrimidine + 2 Formate + 3 proton + Nicotinamide adenine dinucleotide - reduced  (cytosol)
   Genes: 762982.3.peg.3

2. phosphomethylpyrimidine kinase, EC 2.7.4.7
   4-Amino-2-methyl-5-phosphomethylpyrimidine + ATP -> 2-Methyl-4-amino-5-hydroxymethylpyrimidine diphosphate + ADP  (cytosol)
   Genes: 762982.3.peg.640

3. thiamine-phosphate diphosphorylase, EC 2.5.1.3
   2-Methyl-4-amino-5-hydroxymethylpyrimidine diphosphate + 4-Methyl-5-(2-phosphoethyl)-thiazole + proton -> Diphosphate + Thiamin monophosphate  (cytosol)
   Genes: 762982.3.peg.2 or 762982.3.peg.4

4. thiamine-phosphate kinase, EC 2.7.4.16
   ATP + Thiamin monophosphate -> ADP + Thiamine diphosphate  (cytosol)
   Genes: g.3278.peg.542

5. hydroxymethylpyrimidine kinase (ATP), EC 2.7.1.49
   4-Amino-5-hydroxymethyl-2-methylpyrimidine + ATP -> 4-Amino-2-methyl-5-phosphomethylpyrimidine + ADP + proton  (cytosol)
   Genes: 762982.3.peg.640

6. thiazole phosphate synthesis
   ATP + L-cysteine + 1-deoxy-D-xylulose 5-phosphate + L-tyrosine -> 4-Hydroxy-benzyl alcohol + 4-Methyl-5-(2-phosphoethyl)-thiazole + L-alanine + AMP + carbon dioxide + Water + proton + Diphosphate  (cytosol)
   Genes: 762982.3.peg.1429

7. Thiamin Pyrophosphokinase (Ec 2.7.6.2)
   ATP + Thiamin -> AMP + proton + Thiamine diphosphate  (cytosol)
   Genes: g.3278.peg.1867

Genes: 762982.3.peg.3, 762982.3.peg.640, 762982.3.peg.1429, g.3278.peg.1867, g.3278.peg.542, 762982.3.peg.2, 762982.3.peg.4